AGORA2 Campylobacter jejuni subsp jejuni LMG 9081: Glutathione metabolism
Organism: Campylobacter jejuni subsp jejuni LMG 9081
5 reactions and 4 genes.

reaction | equation | compartment | EC | gene rule | PMID
AMPTASECG: Alanyl Aminopeptidase (Cys-Gly) | L-cysteinylglycine + Water → L-cysteine + Glycine | cytosol | 3.4.11.1, 3.4.11.2, 3.4.11.23, 3.4.13.-, 3.4.13.18 | CJE139_RS06815 or CJE139_RS01435 or CJE139_RS02500 | -
GLUCYS: Gamma-Glutamylcysteine Synthetase | ATP + L-cysteine + L-glutamate → ADP + gamma-L-Glutamyl-L-cysteine + proton + hydrogenphosphate | cytosol | 6.3.2.2 | - | -
GTHS: Glutathione Synthetase | ATP + gamma-L-Glutamyl-L-cysteine + Glycine → ADP + Reduced glutathione + proton + hydrogenphosphate | cytosol | 6.3.2.3 | - | -
GGTA: Gamma-glutamyltransferase | L-cysteinylglycine + L-glutamate → Reduced glutathione + Water | cytosol | 2.3.2.2 | - | -
TPTHOR: trypanothione:hydroperoxide oxidoreductase | N1,N8-Bis(glutathionyl)spermidine + Hydroperoxide ⇌ Water + ROH + Trypanothione disulfide | cytosol | - | WP_002873457.1 | -